bin_197 (David-Lee86/min-com-choc): pyruvate fermentation to ethanol I
Organism: an organism or community that the file does not name
3 reactions and 10 genes.

- pyruvate + CoA -> formate + acetyl-CoA in the cytosol. Acetyl-CoA:formate C-acetyltransferase, encoded by bin_197_contig2_857573_859831_-.
- acetaldehyde + CoA + NAD+ <-> acetyl-CoA + NADH + H+ in the cytosol. acetaldehyde:NAD+ oxidoreductase (CoA-acetylating), encoded by (bin_197_contig2_191056_191268_+) or (bin_197_contig2_541330_544002_+) or (bin_197_contig2_190058_191059_+).
- ethanol + NAD+ <-> acetaldehyde + NADH + H+ in the cytosol. Ethanol:NAD+ oxidoreductase, encoded by (bin_197_contig2_190058_191059_+) or (bin_197_contig7_322033_322176_-) or (bin_197_contig2_191056_191268_+) or (bin_197_contig2_317583_318572_+) or (bin_197_contig3_29832_30863_-) or (bin_197_contig6_106485_107513_-) or (bin_197_contig2_541330_544002_+) or (bin_197_contig7_322197_323072_-) or (bin_197_contig2_430391_431395_+).